Organism: Homo sapiens
Category: Metabolic

Reactions
1. NADH + Dihydroxyacetone phosphate + Hydrogen Ion => NAD + Glycerol 3-phosphate; catalysed by Glycerol-3-phosphate dehydrogenase [NAD(+)], cytoplasmic (GPD1)
2. Isodocosanoyl-CoA + Glycerol 3-phosphate => Coenzyme A + LPA(i-22:0/0:0); catalysed by Glycerol-3-phosphate acyltransferase 1, mitochondrial (GPAM)
3. Eicosanoyl-CoA + LPA(i-22:0/0:0) => Coenzyme A + PA(i-22:0/20:0); catalysed by 1-acyl-sn-glycerol-3-phosphate acyltransferase alpha (AGPAT1)
4. Water + PA(i-22:0/20:0) => DG(i-22:0/20:0/0:0) + Phosphate; catalysed by Phosphatidate phosphatase LPIN1 (LPIN1)
5. DG(i-22:0/20:0/0:0) + Heneicosanoyl-CoA => Coenzyme A + TG(i-22:0/20:0/21:0); catalysed by Diacylglycerol O-acyltransferase 1 (DGAT1)

Linked pathways
Glycolysis via Dihydroxyacetone phosphate

Proteins
Glycerol-3-phosphate acyltransferase 1, mitochondrial (GPAM, Q9HCL2); Glycerol-3-phosphate dehydrogenase [NAD(+)], cytoplasmic (GPD1, P21695); 1-acyl-sn-glycerol-3-phosphate acyltransferase alpha (AGPAT1, Q99943); Diacylglycerol O-acyltransferase 1 (DGAT1, O75907); Phosphatidate phosphatase LPIN1 (LPIN1, Q14693)

Metabolites
Coenzyme A; DG(i-22:0/20:0/0:0); Dihydroxyacetone phosphate; Eicosanoyl-CoA; Glycerol 3-phosphate; Heneicosanoyl-CoA; Hydrogen Ion; Isodocosanoyl-CoA; LPA(i-22:0/0:0); NAD; NADH; PA(i-22:0/20:0); Phosphate; TG(i-22:0/20:0/21:0); Water

Description
A triglyceride (TG, triacylglycerol, TAG, or triacylglyceride) is an ester derived from glycerol and three fatty acids. Triglycerides are the main constituents of body fat in humans and other animals, as well as vegetable fat. They are also present in the blood to enable the bidirectional transference of adipose fat and blood glucose from the liver, and are a major component of human skin oils. (Wikipedia) De novo biosynthesis of triglycerides is also known as the phosphatidic acid pathway, and it is mainly associated with the liver and adipose tissue. All membrane-localized enzymes are coloured dark green in the image. First, dihydroxyacetone phosphate (or glycerone phosphate) from glycolysis is used by the cytosolic enzyme glycerol-3-phosphate dehydrogenase [NAD(+)] to synthesize sn-glycerol 3-phosphate. Second, the mitochondrial outer membrane enzyme glycerol-3-phosphate acyltransferase esterifies an acyl-group to the sn-1 position of sn-glycerol 3-phosphate to form 1-acyl-sn-glycerol 3-phosphate (lysophosphatidic acid or LPA). The next three steps are localized to the endoplasmic reticulum membrane. The enzyme 1-acyl-sn-glycerol-3-phosphate acyltransferase converts LPA into phosphatidic acid (1,2-diacyl-sn-glycerol 3-phosphate) by esterifying an acyl-group to the sn-2 position of the glycerol backbone. Next, magnesium-dependent phosphatidate phosphatase catalyzes the conversion of phosphatidic acid into diacylglycerol. Last, the enzyme diacylglycerol O-acyltransferase synthesizes triacylglycerol from diacylglycerol and a fatty acyl-CoA.

References
PMID 18238778, PMID 21873652, PMID 16214399, PMID 8944226, PMID 24549054, PMID 7772607, PMID 14702039, PMID 17974005

Pathway: De Novo Triacylglycerol Biosynthesis TG(i-22:0/20:0/21:0) (SMP0041850, PW042754)